A KEGG organism pathway
Organism: Wohlfahrtiimonas chitiniclastica (Prokaryotes > Bacteria > other Gammaproteobacteria > Wohlfahrtiimonas) (part 5 of 5)
Derived from the reference map by orthology, which does not show that the pathway is active here.

Further reactions:
  dCDP <=> dCMP. ATP + dCMP <=> ADP + dCDP (R01665, EC 2.7.4.25). Catalysed by CMP/dCMP kinase: cmk.
  L-Alanine <=> D-Alanine (R00401, EC 5.1.1.1). Catalysed by alanine racemase: alr (PE074_02065).
  Formate <=> CO2. Formate + NAD+ <=> H+ + CO2 + NADH (R00519, EC 1.17.1.9). Catalysed by formate dehydrogenase iron-sulfur subunit: fdxH (PE074_07700); formate dehydrogenase subunit gamma: PE074_07695.
  Indole <=> L-Tryptophan. L-Serine + Indole <=> L-Tryptophan + H2O (R00674, EC 4.2.1.20). Catalysed by tryptophan synthase alpha chain: trpA; tryptophan synthase beta chain: trpB.
  Pyridoxamine phosphate <=> Pyridoxamine. ATP + Pyridoxamine <=> ADP + Pyridoxamine phosphate (R02493, EC 2.7.1.35). Catalysed by pyridoxine kinase: pdxY, thiD.
  O-Phospho-L-serine <=> L-Cysteine. O-Phospho-L-serine + Hydrogen sulfide <=> L-Cysteine + Orthophosphate (R07274, EC 2.5.1.47). Catalysed by cysteine synthase: cysK.
  Thiamine <=> 5-(2-Hydroxyethyl)-4-methylthiazole + 4-Amino-5-hydroxymethyl-2-methylpyrimidine. Thiamine + H2O <=> 4-Amino-5-hydroxymethyl-2-methylpyrimidine + 5-(2-Hydroxyethyl)-4-methylthiazole + H+ (R02133, EC 3.5.99.2). Catalysed by thiaminase (transcriptional activator TenA): PE074_03155.
  4-Amino-5-aminomethyl-2-methylpyrimidine <=> 4-Amino-5-hydroxymethyl-2-methylpyrimidine. 4-Amino-5-aminomethyl-2-methylpyrimidine + H2O <=> 4-Amino-5-hydroxymethyl-2-methylpyrimidine + Ammonia (R09993, EC 3.5.99.2). Catalysed by thiaminase (transcriptional activator TenA): PE074_03155.
  Tryptamine <=> Indole-3-acetaldehyde. Tryptamine + H2O + Oxygen <=> Indole-3-acetaldehyde + Ammonia + Hydrogen peroxide (R02173, EC 1.4.3.4). Catalysed by monoamine oxidase: PE074_07930.
  dTTP <=> dTMP. dTTP + H2O <=> dTMP + Diphosphate (R11323, EC 3.6.1.9, 3.6.1.-). Catalysed by nucleoside triphosphate diphosphatase: mazG; nucleoside triphosphate pyrophosphatase: PE074_06060.
  dTMP <=> Thymine. dTMP + H2O <=> Thymine + 2-Deoxy-D-ribose 1-phosphate (R12956, EC 3.2.2.10). Catalysed by pyrimidine/purine-5'-nucleotide nucleosidase: ppnN.
  7,8-Diaminononanoate <=> 8-Amino-7-(carboxyamino)nonanoate. 7,8-Diaminononanoate + CO2 <=> 8-Amino-7-(carboxyamino)nonanoate (R12933, EC 6.3.3.3). Catalysed by dethiobiotin synthetase: bioD.
  Biotin <=> Biotinyl-5'-AMP. ATP + Biotin <=> Diphosphate + Biotinyl-5'-AMP (R01074, EC 6.3.4.15). Catalysed by BirA family transcriptional regulator, biotin operon repressor / biotin---[acetyl-CoA-carboxylase] ligase: PE074_01415.
  Biotinyl-5'-AMP <=> Holo-[carboxylase]. Biotinyl-5'-AMP + Apo-[carboxylase] <=> AMP + Holo-[carboxylase] (R05145, EC 6.3.4.15). Catalysed by BirA family transcriptional regulator, biotin operon repressor / biotin---[acetyl-CoA-carboxylase] ligase: PE074_01415.
  HCO3- <=> CO2. HCO3- + H+ <=> CO2 + H2O (R10092, EC 4.2.1.1). Catalysed by carbonic anhydrase: can (PE074_08680), PE074_08785.
  Tetrahydrobiopterin <=> 7,8-Dihydrobiopterin. Tetrahydrobiopterin + NADP+ <=> 7,8-Dihydrobiopterin + NADPH + H+ (R11765, EC 1.5.1.3). Catalysed by dihydrofolate reductase: PE074_01055.
  Tyramine <=> 4-Hydroxyphenylacetaldehyde. Tyramine + H2O + Oxygen <=> 4-Hydroxyphenylacetaldehyde + Ammonia + Hydrogen peroxide (R02382, EC 1.4.3.4). Catalysed by monoamine oxidase: PE074_07930.
  L-2,4-Diaminobutanoate <=> 1,3-Diaminopropane. L-2,4-Diaminobutanoate <=> 1,3-Diaminopropane + CO2 (R07650, EC 4.1.1.86). Catalysed by L-2,4-diaminobutyrate decarboxylase: PE074_08795.
  Reduced FMN <=> Prenylated FMNH2. Dimethylallyl phosphate + Reduced FMN <=> Prenylated FMNH2 + Orthophosphate (R11225, EC 2.5.1.129). Catalysed by flavin prenyltransferase: PE074_08620.
  Trimethylamine <=> Trimethylamine N-oxide. Trimethylamine + NADPH + H+ + Oxygen <=> Trimethylamine N-oxide + NADP+ + H2O (R05623, EC 1.14.13.148). Catalysed by trimethylamine monooxygenase: PE074_07680.
  Molybdoenzyme molybdenum cofactor <=> Guanylyl molybdenum cofactor. Molybdoenzyme molybdenum cofactor + GTP <=> Guanylyl molybdenum cofactor + Diphosphate (R11581, EC 2.7.7.77). Catalysed by molybdenum cofactor guanylyltransferase: PE074_02960.
  Molybdoenzyme molybdenum cofactor <=> Cytidylyl molybdenum cofactor. Molybdoenzyme molybdenum cofactor + CTP <=> Cytidylyl molybdenum cofactor + Diphosphate (R11582, EC 2.7.7.76). Catalysed by molybdenum cofactor cytidylyltransferase: PE074_08080.
  Dopamine <=> 3,4-Dihydroxyphenylacetaldehyde. Dopamine + H2O + Oxygen <=> 3,4-Dihydroxyphenylacetaldehyde + Ammonia + Hydrogen peroxide (R04300, EC 1.4.3.4). Catalysed by monoamine oxidase: PE074_07930.
  3-Methoxytyramine <=> 3-Methoxy-4-hydroxyphenylacetaldehyde. 3-Methoxytyramine + H2O + Oxygen <=> 3-Methoxy-4-hydroxyphenylacetaldehyde + Hydrogen peroxide + Ammonia (R04890, EC 1.4.3.4). Catalysed by monoamine oxidase: PE074_07930.
  Propanoate <=> Propanoyl phosphate. ATP + Propanoate <=> ADP + Propanoyl phosphate (R01353, EC 2.7.2.1). Catalysed by acetate kinase: PE074_08380.
  D-Tagatose 6-phosphate <=> D-Tagatose 1,6-bisphosphate. D-Tagatose 6-phosphate + ATP <=> D-Tagatose 1,6-bisphosphate + ADP (R03236, EC 2.7.1.11). Catalysed by ATP-dependent phosphofructokinase / diphosphate-dependent phosphofructokinase: PE074_02055.
  myo-Inositol 4-phosphate <=> myo-Inositol. myo-Inositol 4-phosphate + H2O <=> myo-Inositol + Orthophosphate (R01186, EC 3.1.3.25). Catalysed by myo-inositol-1(or 4)-monophosphatase: PE074_07450.
  Glycerone <=> Glycerol. Glycerol + NAD+ <=> Glycerone + NADH + H+ (R01034, EC 1.1.1.6). Catalysed by glycerol dehydrogenase: PE074_04990.
  4-Aminobutyraldehyde <=> 4-Aminobutanoate. 4-Aminobutyraldehyde + NADP+ + H2O <=> 4-Aminobutanoate + NADPH + H+ (R01986, EC 1.2.1.3). Catalysed by aldehyde dehydrogenase (NAD+): PE074_02750.
  4-Aminobutyraldehyde <=> 4-Aminobutanoate. 4-Aminobutyraldehyde + NAD+ + H2O <=> 4-Aminobutanoate + NADH + H+ (R02549, EC 1.2.1.3). Catalysed by aldehyde dehydrogenase (NAD+): PE074_02750.
  Putrescine <=> N-Acetylputrescine. Acetyl-CoA + Putrescine <=> CoA + N-Acetylputrescine (R01154, EC 2.3.1.57). Catalysed by diamine N-acetyltransferase: speG (PE074_08575).
  Putrescine <=> 4-Aminobutyraldehyde. Putrescine + 2-Oxoglutarate <=> 4-Aminobutyraldehyde + L-Glutamate (R01155, EC 2.6.1.82). Catalysed by putrescine aminotransferase: PE074_01860.
  Spermidine <=> 1,3-Diaminopropane + 4-Aminobutyraldehyde. Spermidine + Oxygen + H2O <=> 1,3-Diaminopropane + 4-Aminobutyraldehyde + Hydrogen peroxide (R01914, EC 1.5.99.6). Catalysed by spermidine dehydrogenase: PE074_02525.
  Spermidine <=> 1,3-Diaminopropane + 4-Aminobutyraldehyde. Spermidine + Acceptor + H2O <=> 1,3-Diaminopropane + 4-Aminobutyraldehyde + Reduced acceptor (R01915, EC 1.5.99.6). Catalysed by spermidine dehydrogenase: PE074_02525.
  L-Noradrenaline <=> 3,4-Dihydroxymandelaldehyde. L-Noradrenaline + H2O + Oxygen <=> 3,4-Dihydroxymandelaldehyde + Ammonia + Hydrogen peroxide (R02532, EC 1.4.3.4). Catalysed by monoamine oxidase: PE074_07930.
  3,4-Dihydroxymandelaldehyde <=> L-Adrenaline. L-Adrenaline + H2O + Oxygen <=> 3,4-Dihydroxymandelaldehyde + Methylamine + Hydrogen peroxide (R02919, EC 1.4.3.4). Catalysed by monoamine oxidase: PE074_07930.
  L-Metanephrine <=> 3-Methoxy-4-hydroxyphenylglycolaldehyde. L-Metanephrine + H2O + Oxygen <=> 3-Methoxy-4-hydroxyphenylglycolaldehyde + Hydrogen peroxide + Methylamine (R04894, EC 1.4.3.4). Catalysed by monoamine oxidase: PE074_07930.
  3,4-Dihydroxymandelaldehyde <=> 3,4-Dihydroxyphenylethyleneglycol. 3,4-Dihydroxyphenylethyleneglycol + NAD+ <=> 3,4-Dihydroxymandelaldehyde + NADH + H+ (R04880, EC 1.1.1.1). Catalysed by alcohol dehydrogenase: yiaY (PE074_00440).
  L-Normetanephrine <=> 3-Methoxy-4-hydroxyphenylglycolaldehyde. L-Normetanephrine + H2O + Oxygen <=> 3-Methoxy-4-hydroxyphenylglycolaldehyde + Ammonia + Hydrogen peroxide (R04893, EC 1.4.3.4). Catalysed by monoamine oxidase: PE074_07930.
  Raffinose <=> Melibiose. Raffinose + H2O <=> Melibiose + D-Fructose (R02410, EC 3.2.1.26). Catalysed by beta-fructofuranosidase: PE074_05360.
  Stachyose <=> D-Gal alpha 1->6D-Gal alpha 1->6D-Glucose. Stachyose + H2O <=> D-Gal alpha 1->6D-Gal alpha 1->6D-Glucose + D-Fructose (R03635, EC 3.2.1.26). Catalysed by beta-fructofuranosidase: PE074_05360.
  sn-Glycerol 3-phosphate <=> Glycerone phosphate. sn-Glycerol 3-phosphate + NAD+ <=> Glycerone phosphate + NADH + H+ (R00842, EC 1.1.1.94). Catalysed by glycerol-3-phosphate dehydrogenase (NAD(P)+): PE074_03650.
  sn-Glycerol 3-phosphate <=> Glycerone phosphate. sn-Glycerol 3-phosphate + NADP+ <=> Glycerone phosphate + NADPH + H+ (R00844, EC 1.1.1.94). Catalysed by glycerol-3-phosphate dehydrogenase (NAD(P)+): PE074_03650.
  sn-Glycerol 3-phosphate <=> Glycerol. ATP + Glycerol <=> ADP + sn-Glycerol 3-phosphate (R00847, EC 2.7.1.30). Catalysed by glycerol kinase: glpK (PE074_00385).
  sn-Glycerol 3-phosphate <=> Glycerone phosphate. sn-Glycerol 3-phosphate + FAD <=> Glycerone phosphate + FADH2 (R00848, EC 1.1.5.3). Catalysed by glycerol-3-phosphate dehydrogenase: PE074_00380.
  sn-Glycerol 3-phosphate <=> 1-Acyl-sn-glycerol 3-phosphate. Acyl phosphate + sn-Glycerol 3-phosphate <=> 1-Acyl-sn-glycerol 3-phosphate + Orthophosphate (R12241, EC 2.3.1.275). Catalysed by acyl phosphate:glycerol-3-phosphate acyltransferase: plsY (PE074_04845).
  1,2-Diacyl-sn-glycerol <=> Phosphatidate. ATP + 1,2-Diacyl-sn-glycerol <=> ADP + Phosphatidate (R02240, EC 2.7.1.107). Catalysed by diacylglycerol kinase (ATP): PE074_04420.
  N-Acetyl-D-glucosamine 6-phosphate <=> D-Glucosamine 6-phosphate. N-Acetyl-D-glucosamine 6-phosphate + H2O <=> D-Glucosamine 6-phosphate + Acetate (R02059, EC 3.5.1.25). Catalysed by N-acetylglucosamine-6-phosphate deacetylase: nagA (PE074_06225).
  N-Acetyl-D-glucosamine 6-phosphate <=> N-Acetylmuramic acid 6-phosphate. (R)-Lactate + N-Acetyl-D-glucosamine 6-phosphate <=> N-Acetylmuramic acid 6-phosphate + H2O (R08555, EC 4.2.1.126). Catalysed by N-acetylmuramic acid 6-phosphate etherase: murQ (PE074_07565).
  CDP-diacylglycerol <=> Phosphatidylglycerophosphate. CDP-diacylglycerol + sn-Glycerol 3-phosphate <=> CMP + Phosphatidylglycerophosphate (R01801, EC 2.7.8.5). Catalysed by CDP-diacylglycerol---glycerol-3-phosphate 3-phosphatidyltransferase: pgsA (PE074_08535).
  Phosphatidylglycerophosphate <=> Phosphatidylglycerol. Phosphatidylglycerophosphate + H2O <=> Phosphatidylglycerol + Orthophosphate (R02029, EC 3.1.3.27). Catalysed by phosphatidylglycerophosphatase A: PE074_03395; phosphatidylglycerophosphatase B: PE074_06920.
  Cardiolipin <=> Phosphatidylglycerol. 2 Phosphatidylglycerol <=> Cardiolipin + Glycerol (R07390, EC 2.7.8.-). Catalysed by cardiolipin synthase A/B: cls (PE074_03690).
  D-Glucose 6-phosphate <=> D-Glucose. ATP + D-Glucose <=> ADP + D-Glucose 6-phosphate (R00299, EC 2.7.1.2). Catalysed by glucokinase: PE074_06855.
  D-Glucose 6-phosphate <=> D-Fructose 6-phosphate (R00771, EC 5.3.1.9). Catalysed by glucose-6-phosphate isomerase: pgi.
  Cys-Gly <=> Glycine + L-Cysteine. Cys-Gly + H2O <=> L-Cysteine + Glycine (R00899, EC 3.4.11.1, 3.4.11.2, 3.4.13.-). Catalysed by leucyl aminopeptidase: PE074_07835, PE074_08490; aminopeptidase N: pepN (PE074_05630); dipeptidase D: PE074_07050.
  R-S-Cysteinylglycine <=> S-Substituted L-cysteine. R-S-Cysteinylglycine + H2O <=> S-Substituted L-cysteine + Glycine (R04951, EC 3.4.11.1, 3.4.11.2, 3.4.13.-). Catalysed by leucyl aminopeptidase: PE074_07835, PE074_08490; aminopeptidase N: pepN; dipeptidase D: PE074_07050.
  Glutathione disulfide <=> Glutathione. 2 Glutathione + NADP+ <=> Glutathione disulfide + NADPH + H+ (R00115, EC 1.8.1.7). Catalysed by glutathione reductase (NADPH): gorA (PE074_04605).
  Tetrathionate <=> Thiosulfate. Tetrathionate + 2 e- <=> 2 Thiosulfate (R10150). Catalysed by tetrathionate reductase subunit A: PE074_09420; tetrathionate reductase subunit B: ttrB (PE074_09410); tetrathionate reductase subunit C: nrfD (PE074_09415).
  Nitroalkane <=> Nitrite. Ethylnitronate + Oxygen + Reduced FMN <=> Acetaldehyde + Nitrite + FMN + H2O (R00025, EC 1.13.12.16). Catalysed by nitronate monooxygenase: PE074_05755.
  4-Hydroxy-2-oxoglutarate <=> Glyoxylate. 4-Hydroxy-2-oxoglutarate <=> Pyruvate + Glyoxylate (R00470, EC 4.1.3.42). Catalysed by 2-dehydro-3-deoxyphosphogluconate aldolase / (4S)-4-hydroxy-2-oxoglutarate aldolase: eda.
  L-Asparagine <=> L-Aspartate. L-Asparagine + H2O <=> L-Aspartate + Ammonia (R00485, EC 3.5.1.1). Catalysed by L-asparaginase: PE074_02340.
  L-Asparagine <=> L-Aspartate. ATP + L-Aspartate + L-Glutamine + H2O <=> AMP + Diphosphate + L-Asparagine + L-Glutamate (R00578, EC 6.3.5.4). Catalysed by asparagine synthase (glutamine-hydrolysing): PE074_02765.
  ITP <=> IMP. ITP + H2O <=> IMP + Diphosphate (R00720, EC 3.6.1.66). Catalysed by XTP/dITP diphosphohydrolase: rdgB; nucleoside triphosphate diphosphatase: mazG.
  ITP <=> IDP. ATP + IDP <=> ADP + ITP (R00722, EC 2.7.4.6). Catalysed by nucleoside-diphosphate kinase: ndk.
  Ethanol <=> Acetaldehyde. Ethanol + NAD+ <=> Acetaldehyde + NADH + H+ (R00754, EC 1.1.1.1). Catalysed by alcohol dehydrogenase: yiaY.
  ADP-ribose <=> D-Ribose 5-phosphate. ADP-ribose + H2O <=> AMP + D-Ribose 5-phosphate (R01054, EC 3.6.1.13, 3.6.1.-). Catalysed by ADP-ribose diphosphatase: PE074_00715.
  O-Acetyl-L-homoserine <=> L-Homocysteine. O-Acetyl-L-homoserine + Hydrogen sulfide <=> L-Homocysteine + Acetate (R01287, EC 2.5.1.49). Catalysed by O-acetylhomoserine (thiol)-lyase: PE074_05955.
  Cob(I)alamin <=> Cobamide coenzyme. ATP + Cob(I)alamin <=> Triphosphate + Cobamide coenzyme (R01492, EC 2.5.1.17). Catalysed by cob(I)alamin adenosyltransferase: PE074_02870.
  2-Keto-D-gluconic acid <=> D-Gluconic acid. D-Gluconic acid + FAD <=> 2-Keto-D-gluconic acid + FADH2 (R01741, EC 1.1.99.3). Catalysed by gluconate 2-dehydrogenase (acceptor) , cytochrome c subunit: PE074_01590.
  O-Acetyl-L-homoserine <=> L-Homoserine. Acetyl-CoA + L-Homoserine <=> CoA + O-Acetyl-L-homoserine (R01776, EC 2.3.1.31). Catalysed by homoserine O-succinyltransferase/O-acetyltransferase: metA.
  O-Acetyl-L-homoserine <=> L-Homocysteine. O-Acetyl-L-homoserine + Thiosulfate + Thioredoxin + H+ <=> L-Homocysteine + Sulfite + Thioredoxin disulfide + Acetate (R02026). Catalysed by O-acetylhomoserine (thiol)-lyase: PE074_05955.
  Imidazole-4-acetaldehyde <=> Imidazole-4-acetate. Imidazole-4-acetaldehyde + NAD+ + H2O <=> Imidazole-4-acetate + NADH + H+ (R04065, EC 1.2.1.3). Catalysed by aldehyde dehydrogenase (NAD+): PE074_02750.
  N-Methylhistamine <=> Methylimidazole acetaldehyde. N-Methylhistamine + H2O + Oxygen <=> Methylimidazole acetaldehyde + Ammonia + Hydrogen peroxide (R04674, EC 1.4.3.4). Catalysed by monoamine oxidase: PE074_07930.
  (S)-Lactaldehyde <=> Methylglyoxal. (S)-Lactaldehyde + NAD+ <=> Methylglyoxal + NADH + H+ (R10715, EC 1.1.1.6). Catalysed by glycerol dehydrogenase: PE074_04990.
  Nicotinamide D-ribonucleotide <=> NAD+. NAD+ + H2O <=> AMP + Nicotinamide D-ribonucleotide (R00103, EC 3.6.1.9). Catalysed by nucleoside triphosphate diphosphatase: mazG.
  Nicotinamide D-ribonucleotide <=> NAD+. ATP + Nicotinamide D-ribonucleotide <=> Diphosphate + NAD+ (R00137, EC 2.7.7.1). Catalysed by HTH-type transcriptional regulator, transcriptional repressor of NAD biosynthesis genes: nadR.
  Nicotinamide-beta-riboside <=> Nicotinamide D-ribonucleotide. ATP + Nicotinamide-beta-riboside <=> ADP + Nicotinamide D-ribonucleotide (R02324, EC 2.7.1.22). Catalysed by HTH-type transcriptional regulator, transcriptional repressor of NAD biosynthesis genes: nadR.
  (R)-S-Lactoylglutathione <=> Methylglyoxal. (R)-S-Lactoylglutathione <=> Glutathione + Methylglyoxal (R02530, EC 4.4.1.5). Catalysed by lactoylglutathione lyase: PE074_05255.
  beta-D-Fructose 6-phosphate <=> alpha-D-Glucose 6-phosphate. alpha-D-Glucose 6-phosphate <=> beta-D-Fructose 6-phosphate (R02740, EC 5.3.1.9). Catalysed by glucose-6-phosphate isomerase: pgi.
  2-Deoxy-D-ribose 5-phosphate <=> D-Glyceraldehyde 3-phosphate. 2-Deoxy-D-ribose 5-phosphate <=> D-Glyceraldehyde 3-phosphate + Acetaldehyde (R01066, EC 4.1.2.4). Catalysed by deoxyribose-phosphate aldolase: PE074_07455.
  3-Oxoacyl-[acyl-carrier protein] <=> (3R)-3-Hydroxyacyl-[acyl-carrier protein]. (3R)-3-Hydroxyacyl-[acyl-carrier protein] + NADP+ <=> 3-Oxoacyl-[acyl-carrier protein] + NADPH + H+ (R02767, EC 1.1.1.100). Catalysed by 3-oxoacyl-[acyl-carrier protein] reductase: fabG, PE074_04145.
  (3R)-3-Hydroxyacyl-[acyl-carrier protein] <=> trans-2,3-Dehydroacyl-[acyl-carrier protein]. (3R)-3-Hydroxyacyl-[acyl-carrier protein] <=> trans-2,3-Dehydroacyl-[acyl-carrier protein] + H2O (R10208, EC 4.2.1.59). Catalysed by 3-hydroxyacyl-[acyl-carrier protein] dehydratase / trans-2-decenoyl-[acyl-carrier protein] isomerase: fabA; 3-hydroxyacyl-[acyl-carrier-protein] dehydratase: fabZ.
  UDP-N-acetylmuramoyl-L-alanine <=> UDP-N-acetylmuramoyl-L-alanyl-D-glutamate. ATP + UDP-N-acetylmuramoyl-L-alanine + D-Glutamate <=> ADP + Orthophosphate + UDP-N-acetylmuramoyl-L-alanyl-D-glutamate (R02783, EC 6.3.2.9). Catalysed by UDP-N-acetylmuramoylalanine--D-glutamate ligase: murD (PE074_05020).
  UDP-N-acetylmuramoyl-L-alanyl-gamma-D-glutamyl-L-lysine <=> UDPMurNAc(oyl-L-Ala-D-gamma-Glu-L-Lys-D-Ala-D-Ala). ATP + UDP-N-acetylmuramoyl-L-alanyl-gamma-D-glutamyl-L-lysine + D-Alanyl-D-alanine <=> ADP + Orthophosphate + UDPMurNAc(oyl-L-Ala-D-gamma-Glu-L-Lys-D-Ala-D-Ala) (R04573, EC 6.3.2.10). Catalysed by UDP-N-acetylmuramoyl-tripeptide--D-alanyl-D-alanine ligase: PE074_09190.
  UDPMurNAc(oyl-L-Ala-D-gamma-Glu-L-Lys-D-Ala-D-Ala) <=> MurAc(oyl-L-Ala-D-gamma-Glu-L-Lys-D-Ala-D-Ala)-diphospho-undecaprenol. UDPMurNAc(oyl-L-Ala-D-gamma-Glu-L-Lys-D-Ala-D-Ala) + di-trans,poly-cis-Undecaprenyl phosphate <=> UMP + MurAc(oyl-L-Ala-D-gamma-Glu-L-Lys-D-Ala-D-Ala)-diphospho-undecaprenol (R05629, EC 2.7.8.13). Catalysed by phospho-N-acetylmuramoyl-pentapeptide-transferase: mraY.
  MurAc(oyl-L-Ala-D-gamma-Glu-L-Lys-D-Ala-D-Ala)-diphospho-undecaprenol <=> Undecaprenyl-diphospho-N-acetylmuramoyl-(N-acetylglucosamine)-L-alanyl-gamma-D-glutamyl-L-lysyl-D-alanyl-D-alanine. MurAc(oyl-L-Ala-D-gamma-Glu-L-Lys-D-Ala-D-Ala)-diphospho-undecaprenol + UDP-N-acetyl-alpha-D-glucosamine <=> Undecaprenyl-diphospho-N-acetylmuramoyl-(N-acetylglucosamine)-L-alanyl-gamma-D-glutamyl-L-lysyl-D-alanyl-D-alanine + UDP (R05662, EC 2.4.1.227). Catalysed by UDP-N-acetylglucosamine--N-acetylmuramyl-(pentapeptide) pyrophosphoryl-undecaprenol N-acetylglucosamine transferase: murG.
  XTP <=> Xanthosine 5'-phosphate. XTP + H2O <=> Xanthosine 5'-phosphate + Diphosphate (R02720, EC 3.6.1.66). Catalysed by XTP/dITP diphosphohydrolase: rdgB.
  5-Hydroxyindoleacetaldehyde <=> Serotonin. Serotonin + H2O + Oxygen <=> 5-Hydroxyindoleacetaldehyde + Ammonia + Hydrogen peroxide (R02908, EC 1.4.3.4). Catalysed by monoamine oxidase: PE074_07930.
  Pantetheine <=> Pantetheine 4'-phosphate. ATP + Pantetheine <=> ADP + Pantetheine 4'-phosphate (R02971, EC 2.7.1.33). Catalysed by type III pantothenate kinase: PE074_01420.
  UDP-N-acetylmuramoyl-L-alanine <=> UDP-N-acetylmuramate. ATP + UDP-N-acetylmuramate + L-Alanine <=> ADP + Orthophosphate + UDP-N-acetylmuramoyl-L-alanine (R03193, EC 6.3.2.8). Catalysed by UDP-N-acetylmuramate--alanine ligase: murC (PE074_05035).
  4-Trimethylammoniobutanal <=> 4-Trimethylammoniobutanoate. 4-Trimethylammoniobutanal + NAD+ + H2O <=> 4-Trimethylammoniobutanoate + NADH + H+ (R03283, EC 1.2.1.3). Catalysed by aldehyde dehydrogenase (NAD+): PE074_02750.
  2',3'-Cyclic AMP <=> 3'-AMP. 2',3'-Cyclic AMP + H2O <=> 3'-AMP (R03537, EC 3.1.4.16). Catalysed by 2',3'-cyclic-nucleotide 2'-phosphodiesterase / 3'-nucleotidase: PE074_07855.
  3'-AMP <=> Adenosine. 3'-AMP + H2O <=> Adenosine + Orthophosphate (R01562, EC 3.1.3.6). Catalysed by 2',3'-cyclic-nucleotide 2'-phosphodiesterase / 3'-nucleotidase: PE074_07855.
  2',3'-Cyclic UMP <=> 3'-UMP. 2',3'-Cyclic UMP + H2O <=> 3'-UMP (R03538, EC 3.1.4.16). Catalysed by 2',3'-cyclic-nucleotide 2'-phosphodiesterase / 3'-nucleotidase: PE074_07855.
  3'-UMP <=> Uridine. 3'-UMP + H2O <=> Uridine + Orthophosphate (R01877, EC 3.1.3.6). Catalysed by 2',3'-cyclic-nucleotide 2'-phosphodiesterase / 3'-nucleotidase: PE074_07855.
  Carbamate <=> Carbamoyl phosphate. ATP + Carbamate <=> ADP + Carbamoyl phosphate (R01395, EC 6.3.5.5). Catalysed by carbamoyl-phosphate synthase large subunit: carB; carbamoyl-phosphate synthase small subunit: carA.
  L-Selenocysteine <=> L-Alanine + Hydrogen selenide. L-Selenocysteine + Reduced acceptor <=> Hydrogen selenide + L-Alanine + Acceptor (R03599, EC 4.4.1.16). Catalysed by cysteine desulfurase / selenocysteine lyase: PE074_02150.
  Selenophosphoric acid <=> L-Selenocysteinyl-tRNA(Sec). L-Seryl-tRNA(Sec) + Selenophosphoric acid <=> L-Selenocysteinyl-tRNA(Sec) + Orthophosphate (R08219, EC 2.9.1.1). Catalysed by L-seryl-tRNA(Ser) seleniumtransferase: selA (PE074_03800).
  Glutaminyl-tRNA <=> L-Glutamine. ATP + L-Glutamine + tRNA(Gln) <=> AMP + Diphosphate + Glutaminyl-tRNA (R03652, EC 6.1.1.18). Catalysed by glutaminyl-tRNA synthetase: PE074_08520.
  Aminoacetone <=> Methylglyoxal. Aminoacetone + H2O + Oxygen <=> Methylglyoxal + Ammonia + Hydrogen peroxide (R02529, EC 1.4.3.4). Catalysed by monoamine oxidase: PE074_07930.
  Glutaminyl-tRNA <=> L-Glutamyl-tRNA(Gln). Glutaminyl-tRNA + L-Glutamate + Orthophosphate + ADP <=> L-Glutamyl-tRNA(Gln) + L-Glutamine + ATP + H2O (R03905, EC 6.3.5.7). Catalysed by aspartyl-tRNA(Asn)/glutamyl-tRNA(Gln) amidotransferase subunit A: gatA (PE074_04480); aspartyl-tRNA(Asn)/glutamyl-tRNA(Gln) amidotransferase subunit B: gatB (PE074_04485); aspartyl-tRNA(Asn)/glutamyl-tRNA(Gln) amidotransferase subunit C: gatC (PE074_04475).
  2',3'-Cyclic CMP <=> 3'-CMP. 2',3'-Cyclic CMP + H2O <=> 3'-CMP (R03929, EC 3.1.4.16). Catalysed by 2',3'-cyclic-nucleotide 2'-phosphodiesterase / 3'-nucleotidase: PE074_07855.
  3'-CMP <=> Cytidine. 3'-CMP + H2O <=> Cytidine + Orthophosphate (R02370, EC 3.1.3.6). Catalysed by 2',3'-cyclic-nucleotide 2'-phosphodiesterase / 3'-nucleotidase: PE074_07855.
  5-Hydroxyindoleacetaldehyde <=> 5-Hydroxyindoleacetate. 5-Hydroxyindoleacetaldehyde + NAD+ + H2O <=> 5-Hydroxyindoleacetate + H+ + NADH (R04903, EC 1.2.1.3). Catalysed by aldehyde dehydrogenase (NAD+): PE074_02750.
  5-Hydroxykynurenamine <=> 4,6-Dihydroxyquinoline. 5-Hydroxykynurenamine + H2O + Oxygen <=> 4,6-Dihydroxyquinoline + Ammonia + Hydrogen peroxide + H2O (R04908, EC 1.4.3.4). Catalysed by monoamine oxidase: PE074_07930.
  L-Selenocystathionine <=> Selenohomocysteine. L-Selenocystathionine + H2O <=> Selenohomocysteine + Ammonia + Pyruvate (R04941, EC 4.4.1.13). Catalysed by cysteine-S-conjugate beta-lyase: metC.
  Selenohomocysteine <=> L-Selenomethionine. Selenohomocysteine + 5-Methyltetrahydropteroyltri-L-glutamate <=> L-Selenomethionine + Tetrahydropteroyltri-L-glutamate (R09365, EC 2.1.1.14). Catalysed by 5-methyltetrahydropteroyltriglutamate--homocysteine methyltransferase: PE074_08815.
  L-Selenomethionine <=> Selenomethionyl-tRNA(Met). ATP + L-Selenomethionine + tRNA(Met) <=> AMP + Diphosphate + Selenomethionyl-tRNA(Met) (R04773, EC 6.1.1.10). Catalysed by methionyl-tRNA synthetase: metG (PE074_03190).
  2',3'-Cyclic GMP <=> Guanosine 3'-phosphate. 2',3'-Cyclic GMP + H2O <=> Guanosine 3'-phosphate (R05135, EC 3.1.4.16). Catalysed by 2',3'-cyclic-nucleotide 2'-phosphodiesterase / 3'-nucleotidase: PE074_07855.
  Guanosine 3'-phosphate <=> Guanosine. Guanosine 3'-phosphate + H2O <=> Guanosine + Orthophosphate (R02148, EC 3.1.3.6). Catalysed by 2',3'-cyclic-nucleotide 2'-phosphodiesterase / 3'-nucleotidase: PE074_07855.
  trans-3-Chloroacrylic acid <=> trans-3-Chloroallyl aldehyde. trans-3-Chloroallyl aldehyde + H2O <=> trans-3-Chloroacrylic acid + 2 H+ (R05237, EC 1.2.1.3). Catalysed by aldehyde dehydrogenase (NAD+): PE074_02750.
  trans-3-Chloroallyl aldehyde <=> trans-3-Chloro-2-propene-1-ol. trans-3-Chloro-2-propene-1-ol + NAD+ <=> trans-3-Chloroallyl aldehyde + NADH + H+ (R05233, EC 1.1.1.1). Catalysed by alcohol dehydrogenase: yiaY.
  cis-3-Chloroacrylic acid <=> cis-3-Chloroallyl aldehyde. cis-3-Chloroallyl aldehyde + H2O <=> cis-3-Chloroacrylic acid + 2 H+ (R05238, EC 1.2.1.3). Catalysed by aldehyde dehydrogenase (NAD+): PE074_02750.
  cis-3-Chloroallyl aldehyde <=> cis-3-Chloro-2-propene-1-ol. cis-3-Chloro-2-propene-1-ol + NAD+ <=> cis-3-Chloroallyl aldehyde + NADH + H+ (R05234, EC 1.1.1.1). Catalysed by alcohol dehydrogenase: yiaY.
  Chloroacetic acid <=> Chloroacetaldehyde. Chloroacetaldehyde + NAD+ + H2O <=> Chloroacetic acid + NADH + H+ (R05286, EC 1.2.1.3). Catalysed by aldehyde dehydrogenase (NAD+): PE074_02750.
  (R)-Lipoate <=> Lipoyl-AMP. ATP + (R)-Lipoate <=> Diphosphate + Lipoyl-AMP (R07770, EC 6.3.1.20). Catalysed by lipoate---protein ligase: PE074_07620.
  Propan-2-ol <=> Acetone. Propan-2-ol + NAD+ <=> Acetone + NADH + H+ (R10703, EC 1.1.1.-). Catalysed by alcohol dehydrogenase: PE074_04630.
  Propane-1,2-diol <=> Hydroxyacetone. Propane-1,2-diol + NAD+ <=> Hydroxyacetone + NADH + H+ (R10717, EC 1.1.1.6). Catalysed by glycerol dehydrogenase: PE074_04990.
  L-Allothreonine <=> L-2-Amino-3-oxobutanoic acid. L-Allothreonine + NADP+ <=> L-2-Amino-3-oxobutanoic acid + NADPH + H+ (R10851, EC 1.1.1.381). Catalysed by 3-hydroxy acid dehydrogenase / malonic semialdehyde reductase: PE074_02070.
  (S)-2-Aminobutanoate <=> 2-Oxobutanoate. (S)-2-Aminobutanoate + 2-Oxoglutarate <=> 2-Oxobutanoate + L-Glutamate (R10991, EC 2.6.1.42). Catalysed by branched-chain amino acid aminotransferase: PE074_07585.
  (S)-2-Aminobutanoate <=> gamma-L-Glutamyl-L-2-aminobutyrate. ATP + L-Glutamate + (S)-2-Aminobutanoate <=> ADP + Orthophosphate + gamma-L-Glutamyl-L-2-aminobutyrate (R10993, EC 6.3.2.2). Catalysed by glutamate---cysteine ligase: gshA.
  gamma-L-Glutamyl-L-2-aminobutyrate <=> Ophthalmate. ATP + gamma-L-Glutamyl-L-2-aminobutyrate + Glycine <=> ADP + Orthophosphate + Ophthalmate (R10994, EC 6.3.2.3). Catalysed by glutathione synthase: gshB.
  (R)-Lipoate <=> Enzyme N6-(lipoyl)lysine. ATP + (R)-Lipoate + [Lipoyl-carrier protein]-L-lysine <=> Protein N6-(lipoyl)lysine + AMP + Diphosphate (R11143, EC 6.3.1.20). Catalysed by lipoate---protein ligase: PE074_07620.
  H. pylori KDO2-lipid IVA <=> Stearoyl-KDO2-lipid IVA. Octadecanoyl-[acyl-carrier protein] + H. pylori KDO2-lipid IVA <=> Stearoyl-KDO2-lipid IVA + Acyl-carrier protein (R12193, EC 2.3.1.-). Catalysed by Kdo2-lipid IVA lauroyltransferase/acyltransferase: lpxL, PE074_04805.
  Acyl-[acyl-carrier protein] <=> Acyl phosphate. Acyl-[acyl-carrier protein] + Orthophosphate <=> Acyl phosphate + Acyl-carrier protein (R12240, EC 2.3.1.274). Catalysed by phosphate acyltransferase: plsX (PE074_01470).
  (R)-Lipoate <=> Lipoylprotein. ATP + (R)-Lipoate + Glycine cleavage system H <=> Lipoylprotein + AMP + Diphosphate (R12433, EC 6.3.1.20). Catalysed by lipoate---protein ligase: PE074_07620.
  Dihydrolipoate <=> Dihydrolipoyl-AMP. ATP + Dihydrolipoate <=> Dihydrolipoyl-AMP + Diphosphate (R12434). Catalysed by lipoate---protein ligase: PE074_07620.
  Acyl-[acyl-carrier protein] + Malonyl-[acyl-carrier protein] <=> 3-Oxoacyl-[acyl-carrier protein] + CO2 + Acyl-carrier protein (R02768, EC 2.3.1.179, 2.3.1.41). Catalysed by 3-oxoacyl-[acyl-carrier-protein] synthase I: PE074_04155, fabB; 3-oxoacyl-[acyl-carrier-protein] synthase II: fabF, PE074_04140.

Other genes on the map:
  ccoN (PE074_04435): cytochrome-c oxidase, cbb3-type subunit I [K00404; EC 7.1.1.9]
  ccoO (PE074_04440): cytochrome-c oxidase, cbb3-type subunit II [K00405]
  ccoP (PE074_04450): cytochrome-c oxidase, cbb3-type subunit III [K00406]
  petA (PE074_07375): ubiquinol-cytochrome c reductase iron-sulfur subunit [K00411; EC 7.1.1.8]
  PE074_07370: cytochrome bc complex cytochrome b subunit [K00412]
  PE074_07365: cytochrome c1 [K00413]
  atpB (PE074_02990): F0F1 ATP synthase subunit [K02108]
  atpE (PE074_02995): F0F1 ATP synthase subunit [K02110]
  atpA (PE074_03010): F0F1 ATP synthase subunit alpha [K02111; EC 7.1.2.2, 7.2.2.1]
  atpD (PE074_03020): F0F1 ATP synthase subunit beta [K02112; EC 7.1.2.2, 7.2.2.1]
  PE074_03005: F0F1 ATP synthase subunit delta [K02113]
  PE074_03025: F0F1 ATP synthase subunit epsilon [K02114]
  atpG (PE074_03015): F0F1 ATP synthase subunit gamma [K02115]
  cyoC (PE074_09250): cytochrome o ubiquinol oxidase subunit III [K02299]
  cyoD (PE074_09245): cytochrome o ubiquinol oxidase subunit IV [K02300]
  PE074_09200: penicillin-binding transpeptidase domain-containing protein [K03587; EC 3.4.16.4]
  mrcB (PE074_01380): penicillin-binding protein 1B [K05365; EC 2.4.99.28, 3.4.16.4]
  pbpC (PE074_02420): penicillin-binding protein 1C [K05367; EC 2.4.99.28]
  mrdA (PE074_00620): penicillin-binding protein 2 [K05515; EC 3.4.16.4]
  PE074_00640: D-alanyl-D-alanine carboxypeptidase [K07258; EC 3.4.16.4]
  PE074_08495: D-alanyl-D-alanine carboxypeptidase [K07258; EC 3.4.16.4]
  PE074_02515: cytochrome C-551 [K08738]
  PE074_09020: serine hydrolase [K21469; EC 3.4.16.4]

Name of this pathway: Metabolic pathways - Wohlfahrtiimonas chitiniclastica
KEGG pathway wcn01100

Modules complete in this genome:
  Lysine biosynthesis, DAP dehydrogenase pathway, aspartate => lysine (M00526)
  Valine/isoleucine biosynthesis, pyruvate => valine / 2-oxobutanoate => isoleucine (M00019)
  Cysteine biosynthesis, serine => cysteine (M00021)
  Shikimate pathway, phosphoenolpyruvate + erythrose-4P => chorismate (M00022)
  Phenylalanine biosynthesis, chorismate => phenylpyruvate => phenylalanine (M00024)
  Tyrosine biosynthesis, chorismate => HPP => tyrosine (M00025)
  GABA (gamma-Aminobutyrate) shunt (M00027)
  Ornithine biosynthesis, glutamate => ornithine (M00028)
  De novo purine biosynthesis, PRPP + glutamine => IMP (M00048)
  Adenine ribonucleotide biosynthesis, IMP => ADP,ATP (M00049)
  Guanine ribonucleotide biosynthesis, IMP => GDP,GTP (M00050)
  Pyrimidine ribonucleotide biosynthesis, UMP => UDP/UTP,CDP/CTP (M00052)
  Deoxyribonucleotide biosynthesis, ADP/GDP/CDP/UDP => dATP/dGTP/dCTP/dUTP (M00053)
  GABA biosynthesis, eukaryotes, putrescine => GABA (M00135)
  NADH:quinone oxidoreductase, prokaryotes (M00144)
  Succinate dehydrogenase, prokaryotes (M00149)
  Citrate cycle, first carbon oxidation, oxaloacetate => 2-oxoglutarate (M00010)
  Citrate cycle, second carbon oxidation, 2-oxoglutarate => oxaloacetate (M00011)
  Glycolysis, core module involving three-carbon compounds (M00002)
  Gluconeogenesis, oxaloacetate => fructose-6P (M00003)
  PRPP biosynthesis, ribose-5P => PRPP (M00005)
  Glycolysis (Embden-Meyerhof pathway), glucose => pyruvate (M00001)
  Glutathione biosynthesis, glutamate => glutathione (M00118)
  Pentose phosphate pathway, non-oxidative phase, fructose-6P => ribose-5P (M00007)
  Citrate cycle (TCA cycle, Krebs cycle) (M00009)
  Proline biosynthesis, glutamate => proline (M00015)
  Coenzyme A biosynthesis, pantothenate => CoA (M00120)
  Biotin biosynthesis, pimeloyl-ACP/CoA => biotin (M00123)
  Cytochrome bc1 complex respiratory unit (M00151)
  Cytochrome o ubiquinol oxidase (M00417)
  Isoleucine biosynthesis, threonine => 2-oxobutanoate => isoleucine (M00570)
  F-type ATPase, prokaryotes and chloroplasts (M00157)
  Leucine biosynthesis, 2-oxoisovalerate => 2-oxoisocaproate (M00432)
  Fatty acid biosynthesis, initiation (M00082)
  Fatty acid biosynthesis, elongation (M00083)
  Pyruvate oxidation, pyruvate => acetyl-CoA (M00307)
  Phosphatidylethanolamine (PE) biosynthesis, PA => PS => PE (M00093)
  Arginine biosynthesis, ornithine => arginine (M00844)
  Lipoic acid biosynthesis, plants and bacteria, octanoyl-ACP => dihydrolipoyl-E2/H (M00881)
  Molybdenum cofactor biosynthesis, GTP => molybdenum cofactor (M00880)
  Pyrimidine deoxyribonucleotide biosynthesis, UDP => dTTP (M00938)
  UDP-GlcNAc biosynthesis, prokaryotes, Fru-6P => UDP-GlcNAc (M00909)
  Thiamine salvage pathway, HMP/HET => TMP (M00899)
  UDP-MurNAc biosynthesis, Fru-6P => UDP-MurNAc (M00995)
  PreQ1 biosynthesis, GTP => 7-Aminomethyl-7-deazaguanine (M00988)
  Methylcitrate cycle (M00982)
